AGORA2 Streptococcus agalactiae FSL C1 494: Exchange/demand reaction
Organism: Streptococcus agalactiae FSL C1 494
481 reactions and 119 genes.

1. Demand for ATP, Cytosolic (DM_atp_c_)
   ATP + H2O → ADP + H+ + phosphate  (cytosol)

2. DNA replication (dreplication)
   → DNA replication  (cytosol)
   Genes: (WP_000734881.1 or SAG0024_RS121050) and (gyrB [WP_000134196.1] or QOR44_RS03030 [WP_001106189.1] or SAG0024_RS118335) and (dnaA [WP_000138202.1] or SAG0024_RS117330) and SAG0024_RS113135 and SAG0024_RS119780 and (WP_001152979.1 or SAG0024_RS118445) and unknown gene and SAG0024_RS121520 and (WP_000246615.1 or SAG0024_RS114375) and SAG0024_RS115300 and (WP_000351874.1 or SAG0024_RS117875) and SAG0024_RS121525 and SAG0024_RS116605 and SAG0024_RS118235 and SAG0024_RS118785 and SAG0024_RS117755 and SAG0024_RS113325 and SAG0024_RS117325 and (WP_000221690.1 or SAG0024_RS117880) and SAG0024_RS113430 and SAG0024_RS119680 and unknown gene and SAG0024_RS117965

3. Protein biosynthesis (pbiosynthesis)
   → Protein biosynthesis  (cytosol)
   Genes: SAG0024_RS119415 and SAG0024_RS116610 and SAG0024_RS112630 and SAG0024_RS119375 and SAG0024_RS116035 and SAG0024_RS119935 and SAG0024_RS119450 and SAG0024_RS119350 and SAG0024_RS117540 and SAG0024_RS122510 and (SAG0024_RS116405 or SAG0024_RS119405) and SAG0024_RS119455 and SAG0024_RS119410 and SAG0024_RS114870 and SAG0024_RS119430 and SAG0024_RS115395 and SAG0024_RS122250 and SAG0024_RS118190 and SAG0024_RS115705 and SAG0024_RS112625 and SAG0024_RS119420 and SAG0024_RS113530 and SAG0024_RS119340 and SAG0024_RS113240 and SAG0024_RS116690 and SAG0024_RS114730 and SAG0024_RS116330 and SAG0024_RS119460 and SAG0024_RS116770 and SAG0024_RS116325 and SAG0024_RS115725 and SAG0024_RS119440 and SAG0024_RS119385 and SAG0024_RS115700 and SAG0024_RS121060 and SAG0024_RS122245 and SAG0024_RS118100 and SAG0024_RS117275 and unknown gene and SAG0024_RS117015 and SAG0024_RS117045 and SAG0024_RS112435 and SAG0024_RS118105 and SAG0024_RS117545 and SAG0024_RS119465 and SAG0024_RS116600 and SAG0024_RS115690 and SAG0024_RS119425 and SAG0024_RS119120 and SAG0024_RS120215 and SAG0024_RS114740 and unknown gene and SAG0024_RS118035 and SAG0024_RS117385 and SAG0024_RS115695 and SAG0024_RS116910 and SAG0024_RS119395 and SAG0024_RS119380 and SAG0024_RS119470 and SAG0024_RS113960 and SAG0024_RS113520 and SAG0024_RS119355 and SAG0024_RS119400 and SAG0024_RS117535 and SAG0024_RS119390 and SAG0024_RS119130 and SAG0024_RS119445 and SAG0024_RS116210 and SAG0024_RS114885 and SAG0024_RS120575 and SAG0024_RS113885 and SAG0024_RS119475 and SAG0024_RS112660 and SAG0024_RS119435 and SAG0024_RS112685 and (WP_000163891.1 or SAG0024_RS119675) and SAG0024_RS116970

4. RNA transcription (rtranscription)
   → RNA transcription  (cytosol)
   Genes: unknown genes and SAG0024_RS120350 and SAG0024_RS122415 and SAG0024_RS120355 and SAG0024_RS122480 and SAG0024_RS119775 and (SAG0024_RS121045 or rpoD [WP_000818341.1]) and (WP_000754611.1 or SAG0024_RS119145) and SAG0024_RS119345 and SAG0024_RS112875 and SAG0024_RS112870 and SAG0024_RS119290

Boundary reactions, cytosol, leaves the system: 5-deoxyribose; 5-Methylthio-D-ribose; Hydroquinone; Sodium; Biotin; 5-Deoxyadenosine; teichuronic acid (GlcA + GalNac, 45 repeating unit).

Boundary reactions, cytosol, both ways: 4,5-dihydroxy-2,3-pentanedione; Produced biomass; Peptidoglycan polymer (n-1 subunits); Sulfur.

Boundary reactions, extracellular space, both ways: 1-hydroxy S-ibuprofen; 1-hydroxy S-ibuprofen-glucuronide; 1-OH-midazolam-glucuronide; 1-OH-midazolam; meso-2,6-Diaminoheptanedioate; 2-hydroxy-atorvastatin-acid / ortho-hydroxy-atorvastatin acid; 2-hydroxy-atorvastatin-acyl-glucuronide; 2-hydroxy-atorvastatin-lactone / ortho-hydroxy-atorvastatin lactone; 2-hydroxy-atorvastatin-lactone-glucuronide; 2-hydroxy-S-ibuprofen; 2-hydroxy S-ibuprofen-glucuronide; 2-Hydroxycarbamazepine; 2-Hydroxy Carbamazepine Glucuronide; 2-Hydroxymetronidazole; 2-Hydroxymetronidazole Glucuronide; 3-hydroxy S-ibuprofen; 3-hydroxy S-ibuprofen-glucuronide; 3-methoxy-acetaminophen; 3-Hydroxycarbamazepine; 3-Hydroxy Carbamazepine Glucuronide; 3-Hydroxydesloratadine; 3-Hydroxydesloratadine Glucuronide; 3-Hydroxy N-Desethylamiodarone (3-Hydroxy_MDEA) (M8); 3-Hydroxy N-Desethylamiodarone Glucuronide (3-Hydroxy_MDEA_Glc) (M15); 3-Hydroxymorphinan; 3-Hydroxymorphinan O-Glucuronide; 4-Amino-5-hydroxymethyl-2-methylpyrimidine; 4-Dehydroxytempol; 4-Dehydroxytempol 1-O-Glucuronide; 4-OH-midazolam-glucuronide; 4-Hydroxydiclofenac; 4-Hydroxydiclofenac Glucuronide; 4-Hydroxybenzyl Ketoprofen; 4-Hydroxybenzyl Ketoprofen Glucuronide; 4-Hydroxy Levamisole (M1); 4-Hydroxy Levamisole Glucuronide; 4-Hydroxymethamphetamine; 4-Hydroxymethamphetamine Glucuronide; 4-Hydroxypropanolol; 4-Hydroxypropranolol Glucuronide; 4-Hydroxytriazolam; 4-Hydroxy Triazolam Glucuronide; 4-Hydroxyvoriconazole; 4-Hydroxyvoriconazole Glucuronide; 4-OH-midazolam; 5-Hydroxy-Sulfapyridine; 5-Hydroxy-Sulfapyridine-O-Glucuronide; 5-hydroxy-fluvastatin; 5-hydroxy-fluvastatin-glucuronide; 6-beta-OH-gliclazide; 6-beta-OH-gliclazide-glucuronide; 6-hydroxy-fluvastatin; 6-hydroxy-fluvastatin-glucuronide; 7-Aminoclonazepam; 7-beta-OH-gliclazide; 7-beta-OH-gliclazide-glucuronide; 7-hydroxy-Efavirenz; 7-hydroxy-Efavirenz Glucuronide; 8,14-Dihydroxyefavirenz; 8,14-Dihydroxyefavirenz Glucuronide; 8-hydroxy-Efavirenz; 8-hydroxy-Efavirenz Glucuronide; chenodeoxycholate; N-Hydroxylated Phenacetin; N-Hydroxylated Phenacetin Glucuronide; R-6-Hydroxywarfarin; R-6-Hydroxywarfarin Glucuronate; R-7-Hydroxywarfarin; R-7-Hydroxy Warfarin Glucuronate; R-8-Hydroxywarfarin; R-8-Hydroxywarfarin Glucuronate; S-4-Hydroxywarfarin; S-4-Hydroxywarfarin Glucuronate; S-6-Hydroxywarfarin; S-6-Hydroxywarfarin Glucuronate; Acetate; Acetyl 4-Aminobenzoylglycine; Acetyl 4-Aminobenzoylglycine Glucuronide; Acetaldehyde; N-acetyl-D-glucosamine; acetaminophen/ paracetamol; Acetaminophen Glucuronide; Acetaminophen glucuronide; N-acetylneuraminate; (R)-Acetoin; Adenine; Adenosylcobalamin; L-alanine; L-alanyl-L-aspartate; L-alanyl-L-glutamine; L-alanyl-L-glutamate; L-alanylglycine; L-alanyl-L-histidine; L-alanyl-L-leucine; L-alanyl-L-threonine; 4-Hydroxyalprazolam; 4-Hydroxyalprazolam Glucuronide; Alpha-Hydroxyalprazolam; Alpha-Hydroxyalprazolam Glucuronide; Desmethylalfentanil (AM14); Desmethylalfentanil Glucuronide (AM14 Glucuronide); AM1c (cyclosporine); AM1c-glucuronide (cyclosporine); N-(4-Hydroxyphenyl)Propanamide (AM5); N-(4-Hydroxyphenyl)Propanamide Glucuronide (AM5 Glucuronide); Desmethylnoralfentanil (AM6); Desmethylnoralfentanil Glucuronide (AM6 Glucuronide); Amiodarone; Carboxylamiodarone (M12); Carboxylamiodarone Glucuronide (M19); Amiodarone Glucuronide (M16); 4-Aminobenzoylglycine; 4-Aminobenzoylglycine Glucuronide; Oxidation Product Of M3 M6; Amantadine M6 Glucuronide; 7-Amino Nitrozepam; L-arabinose; Arbutin; L-arginine; Arsenobetaine; L-asparagine; L-aspartate; atorvastatin-acid; atorvastatin-acyl-glucuronide / G2; atorvastatin-ether-glucuronide -G1; atorvastatin-lactone; atorvastatin-lactone-ether-glucuronide / G3; (Bis-(P-Hydroxyphenyl)-Pyridyl-2-Methane; Bis-(P-Hydroxy-Phenyl)-Pyridyl-2-Methane Glucuronide; BILR 355; BILR M10; BILR M12; BILR M14; BILR M15; BILR M16; BILR M7; Bosentan; Bosentan Glucuronide; Biotin; benzoate; Benzoic Acid Glucuronide; calcium(2+); S-carboxy ibuprofen; S-carboxy ibuprofen glucuronide; Carbamazepine; Carbamazepine Glucuronide; Cadmium; CD6168; CD6168 Glucuronide; cellobiose.

Boundary reactions, extracellular space, both ways: L-cysteinylglycine; Chloramphenicol; Chloramphenicol 3-Glucuronide; Choline; Cholate; Choline sulfate; Citrate; Chloride; Celecoxib; Carboxycelecoxib; Carboxycelecoxib Glucuronide; Celecoxib Glucuronide; Clopidogrel Carboxylic Acid; Clopidogrel Acyl-Beta-D-Glucuronide; Carbon dioxide; Co2+; L-Carnitine; cerivastatin-M1; cerivastatin-M23; crotonobetaine; Cu2+; cerivastatin-M1-glucuronide; cerivastatin-M23-glucuronide; L-cysteine; Clonazepam; Deaminated Amiodarone (M5); Deaminated Amiodarone Glucuronide (M14); Diclofenac; Diclofenac Acyl Glucuronide; deoxycholic acid; Di-N-Desethylamiodarone (DDEA); Di-N-Desethylamiodarone Glucuronide Conjugate (DDEA_Glc); Desmethylastemizole; Desmethylastemozole Glucuronide; Gemcitabine; 2,2-Difluorodeoxyuridine; glycochenodeoxycholate; 1,4-Dihydroxy-2-naphthoate; Diacetyl; Digoxin; Digoxin 16-Glucuronide; Deleobuvir; Deleobuvir Glucuronide; 5-O-Desmethyl Donepezil; 6-O-Desmethyldonepezil; Donepezil Metabolite M11; Donepezil Metabolite M12; Donepezil Metabolite M13; Donepezil Metabolite M14; Donepezil Metabolite M9; Etravarine Dihydroxylated (M4, M5, M6); Etravarine Dihydroxylated Glucuronide; Dihydroxyvoriconazole; Dihydroxyvoriconazole Glucuronide; 2-deoxy-D-ribose; Dextrorphan; Dextrorphan O-Glucuronide; Efavirenz; Efavirenz Glucuronide; Eltrombopag; Eltrombopag Glucuronide (M2); Eltrombopag M3 (Glucuronide Conjugate); Eltrombopag M4 (Glucuronide Conjugate); Estradiol c; 17beta-estradiol 3-glucosiduronic acid; Estriol c; 16-Glucuronide-estriol; Estrone cytosol; estrone 3-glucosiduronic acid; Ethanol; Ezetimibe; Ezetimibe Glucuronide; Fe2+; Fe3+; Ferrichrome; Folate; Formate; D-Fructose; fluvastatin; fluvstatin-glucuronide; des-isopropyl-dihydro-fluvastatin-tetranor; des-isopropyl-dihydro-fluvastatin-tetranor-glucuronide; D-Galactose; galactitol; D-Glucosamine; gamma-butyrobetaine; glycocholate; glucuronide-conjugate of 3-methoxy-acetaminophen; D-glucose; D-glucuronate; L-glutamine; Galantamine; Galantamine Glucuronide; L-glutamate; Glycine; Glycyl-L-asparagine; Glycyl-L-aspartate; glycine betaine; Glycerol; Glycerol 3-phosphate; Gly-Cys; Glycyl-L-glutamine; Glycyl-L-glutamate; Glycylleucine; Glycyl-L-methionine; Glycylphenylalanine; Glycylproline; Glycyl-L-tyrosine; Gemfibrozil; Gemfibrozil 1-O-Beta-Glucuronide; Gemfibrozil M1 (4-Ring Hydroxylated Metabolite); Gemfibrozil M2 (Benzyl Alcohol Metabolite); Gemfibrozil M3 (Benzoic Acid Metabolite); M3 Glucuronide; M2 Glucuronide; M1 Glucuronide; glucuronide-thiomethyl-acetaminophen conjugate; proton; Water; Hydrogen sulfide; L-histidine; Hesperetin; Hesperetin 3,7-Diglucuronide; Hesperetin 3-O-Glucuronide (Aglycone Of Hesperidin); Hesperetin 3-O-Sulfate; Hesperetin 3-O-Glucuronide 7-Sulfate; Hesperetin 7-O-Glucuronide (Aglycone Of Hesperidin); Hesperetin 7-O-Sulfate; Hesperetin 7-O-Glucuronide 3-Sulfate; ibuprofen-S; ibuprofen acyl glucuronide; L-isoleucine; Indomethacin; Indomethacin Glucuronide; Indinavir; Indanyl Glucuronide M1; Isosorbide 5-Mononitrate; Isosorbide 5-Mononitrate 2-Beta-D-Glucuronide; potassium; Ketoprofen (2-(3-Benzoylphenyl)Propionic Acid); Ketoprofen Glucuronide; D-lactate; L-lactate; Lactose; L-leucine; Losartan-E3174/ losartan-M6; Losartan; Losartan-N1-glucuronide; Losartan-M4 (glucuronide derivative); Losartan-N2-glucuronide / Losartan-M7.

Boundary reactions, extracellular space, both ways: L-lysine; Maltose; Maltohexaose; maltotriose; D-Mannose; Midazolam; Midazolam Glucuronide; Midazolam-Glucuronide; D-Methionine; L-methionine; L-methionyl-L-alanine; L-methionine-R-sulfoxide; L-Methionine Sulfoxide; magnesium; Misonidazole; Misonidazole Glucuronide; Mn2+; D-Mannitol; Menaquinone 7; Menaquinone 8; Morphine; Morphine 3-Glucuronide; Morphine 6-Glucuronide; Metronidazole; Metronidazole Beta-D-Glucuronide; Sodium; Nicotinate; Nitrosochloramphenicol; Ammonium; Nisoldipine (M5); Nisoldipine (M5) Glucuronide; Norverapamil; Norverapamil Glucuronide; Nitrazepam, Benzalin, Neozepam; O2; O-Desmethylepigalantamine; O-Desmethylepigalantamine Glucuronide; O-Desmethylgalantamine; O-Desmethylgalantamine Glucuronide; Etravarine Monohydroxylated (M1, M2, M3); Etravarine Monohydroxylated Glucuronide (M7); P-Hydroxyphenobarbital; Phenobarbital O-Glucuronide; Ornithine; L-phenylalanine; Protoheme; p-hydroxyphenylpropionic acid; 3-(3-Hydroxyphenyl)Propionate Glucuronide; Phenacetin Glucuronide; hydrogenphosphate; (R)-Pantothenate; L-proline; Probenecid; Probenecid Acyl Beta-D-Glucuronide; Prontosil; Prontosil Glucuronide; Propranolol; Propranolol Glucuronide; Paroxetine Mi; Paroxetine Mii; Paroxetine Mii Glucuronide; Paroxetine Mi Glucuronide; Putrescine; pitavastatin; pitavastatin-glucuronide; pullulan (n=1200 repeat units, alpha-1,4 and alph-1,6 bounds); pravastatin; pravastatin glucuronide; Ubiquinone-8; R406; Lactam N-Glucuronide Of R406; R529; Glucuronide R529; Regorafenib; regorafenib-N-ß-glucuronide; Repaglinide; Repaglinide Acyl-Beta-D-Glucuronide; D-ribose; Riboflavin; SKF 104557 (N-Despropyl Ropinirole); SKF 104557 Carbamyl Glucuronide; SKF 96990; SKF 96990 Glucuronide; Hydroxy Ropinirole; SKF 89124 Glucuronide; rosuvastatin; rosuvastatin-glucuronide; Salicin; Sb-611855 (Intermediate Of M3); Sb_Y (Intermediate Of M4); D-glucitol; SCH 488128; SCH 57871; SCH 57871 Glucuronide; L-serine; Nw 1689 (N-Dealkylated Safinamide); Nw 1689 Acyl Glucuronide; Sulfathiazole; Sulfathiazole Glucuronide; simvastatin-acyl-glucuronide; 2-Sulfamoylacetylphenol; 2-Sulfamoylacetylphenol Glucuronide; simvastatin dihydroxy acid form; SN-38; SN38 glucuronide; sulfate; Spermidine; Sulfinpyrazone; Sulfinpyrazone Glucuronide; Sulfinpyrazone Sulfone; Sulfinpyrazone Sulfone Glucuronide; Sitagliptin; Sitagliptin M3 (Ether Glucuronide Conjugate Of A Hydroxylated Derivative); Sitagliptin M4 (N-Carbomyl Glucuronide Conjugate); Succinate; Sucrose; N-(2-Methyl-3-Chlorophenyl)-Anthranilic Acid; Taurine; taurocholate; taurochenodeoxycholate; Taurodeoxycholic acid; Troglitazone; Troglitazone Glucuronide; Thiamin; L-threonine; thiomethyl-sulphoxide-conjugate-acetaminophen; Tolfenamic Acid; Tolfenamic Acid 1A; Tolfenamic Acid 1B; Tolfenamic Acid 1X; Tolfenamic Acid 2; Tolfenamic Acid 2A; Tolfenamic Acid 3; Tolfenamic Acid 4; N-(2-Hydroxymethyl-3-Chlorophenyl)-Anthranilic Acid; N-(2-Hydroxymethyl-3-Chloro-4-Hydroxyphenyl)-Anthranilic Acid; N-(2-Formyl-3-Chlorophenyl) Anthranilic Acid; N-(2-Methyl-3- Chloro-4-Hydroxyphenyl)-Anthranilic Acid; Tolfenamic Acid M4A; N-(2-Methyl-3-Chloro-5-Hydroxyphenyl)-Anthranilic Acid; Tolfenamic Acid M5A; Tolfenamic Acid M5B; N-(2-Carboxy-3-Chlorophenyl)-Anthranilic Acid; N-(2-Methyl-3-Chloro-4-Metoxyphenyl)-Anthranilic Acid; Telmisartan; Telmisartan Glucuronide; thiomethyl-conjugate-acetaminophen; Tolcapone; Tolcapone N-Acetyl Amino Metabolite; Tolcapone N-Acetyl Amino Glucuronide.

Boundary reactions, extracellular space, both ways: Tolcapone Amine Derivative; Tolcapone Amine Glucuronide; Tolcapone 3-Beta-D-Glucuronide; Tempol 1-O-Glucuronide And 4-O-Glucoside; Tempol 4-O-Glucoside; Tempol 4-O-Glucuronide; Tempol Hydroxylamine; Trehalose; L-tryptophan; thiomethyl-sulphoxide-acetaminophen-glucuronide; L-tyrosine; uracil; Urea; L-valine; Xanthine; Zinc.